Bacteroides caccae ATCC 43185 (cgj-tang/MAMBO_MCMC_run): Respiration
Organism: Bacteroides caccae ATCC 43185
3 reactions and 12 genes.
The model file names no subsystems; reactions are grouped by the subsystem or pathway that their identifiers have in BiGG, VMH, KEGG or MetaCyc, so a group may be only a fragment of its pathway.

reaction | equation | compartment | EC | gene rule | PMID
ATP synthase (four protons for one ATP) | ADP [cytosol] + 4 proton [extracellular] + hydrogenphosphate [cytosol] -> ATP [cytosol] + Water [cytosol] + 3 proton [cytosol] | several | 3.6.3.14 | 0000000.0.peg.737 and 0000000.0.peg.738 and 0000000.0.peg.739 and 0000000.0.peg.740 and 0000000.0.peg.741 and 0000000.0.peg.742 and 0000000.0.peg.744 and 0000000.0.peg.745 | -
hydrogen:ferredoxin oxidoreductase | Reduced ferredoxin -> Oxidized ferredoxin + Hydrogen | cytosol | 1.12.7.2 | - | -
Ammonia-forming cytochrome c nitrite reductase, periplasmic (Menaquinol) | 2 proton [extracellular] + 3 Menaquinol 8 [cytosol] + Nitrite [extracellular] -> 2 Water [extracellular] + 3 Menaquinone 8 [cytosol] + Ammonium [extracellular] | several | 1.7.2.2 | BACCAC_02447 and BACCAC_02448 and BACCAC_02449 and BACCAC_02450 | -